# Cardiolipin Biosynthesis CL(22:5(4Z,7Z,10Z,13Z,16Z)/16:0/22:5(4Z,7Z,10Z,13Z,16Z)/22:6(4Z,7Z,10Z,13Z,16Z,19Z)) (SMP0072250, PW073266)

Organism: Mus musculus
Category: Metabolic

## Description
Cardiolipin (CL) is an important component of the inner mitochondrial membrane where it constitutes about 20% of the total lipid composition. It is essential for the optimal function of numerous enzymes that are involved in mitochondrial energy metabolism (Wikipedia). Cardiolipin biosynthesis occurs mainly in the mitochondria, but there also exists an alternative synthesis route for CDP-diacylglycerol that takes place in the endoplasmic reticulum. This second route may supplement this pathway. All membrane-localized enzymes are coloured dark green in the image. First, dihydroxyacetone phosphate (or glycerone phosphate) from glycolysis is used by the cytosolic enzyme glycerol-3-phosphate dehydrogenase [NAD(+)] to synthesize sn-glycerol 3-phosphate. Second, the mitochondrial outer membrane enzyme glycerol-3-phosphate acyltransferase esterifies an acyl-group to the sn-1 position of sn-glycerol 3-phosphate to form 1-acyl-sn-glycerol 3-phosphate (lysophosphatidic acid or LPA). Third, the enzyme 1-acyl-sn-glycerol-3-phosphate acyltransferase converts LPA into phosphatidic acid (PA or 1,2-diacyl-sn-glycerol 3-phosphate) by esterifying an acyl-group to the sn-2 position of the glycerol backbone. PA is then transferred to the inner mitochondrial membrane to continue cardiolipin synthesis. Fourth, magnesium-dependent phosphatidate cytidylyltransferase catalyzes the conversion of PA into CDP-diacylglycerol. Fifth, CDP-diacylglycerol--glycerol-3-phosphate 3-phosphatidyltransferase synthesizes phosphatidylglycerophosphate (PGP). Sixth, phosphatidylglycerophosphatase and protein-tyrosine phosphatase dephosphorylates PGP to form phosphatidylglycerol (PG). Last, cardiolipin synthase catalyzes the synthesis of cardiolipin by transferring a phosphatidyl group from a second CDP-diacylglycerol to PG. It requires a divalent metal cation cofactor.

## Steps
1. NADH + Dihydroxyacetone phosphate + Hydrogen Ion => NAD + Glycerol 3-phosphate; catalyst: Glycerol-3-phosphate dehydrogenase [NAD(+)], cytoplasmic (Gpd1)
2. Osbondoyl-CoA + Glycerol 3-phosphate => Coenzyme A + LPA(22:5(4Z,7Z,10Z,13Z,16Z)/0:0); catalyst: Glycerol-3-phosphate acyltransferase 1, mitochondrial (Gpam)
3. Palmityl-CoA + LPA(22:5(4Z,7Z,10Z,13Z,16Z)/0:0) => Coenzyme A + PA(22:5(4Z,7Z,10Z,13Z,16Z)/16:0); catalyst: 1-acyl-sn-glycerol-3-phosphate acyltransferase epsilon (Agpat5)
4. Transport: PA(22:5(4Z,7Z,10Z,13Z,16Z)/16:0) [Mitochondrial Outer Membrane] => PA(22:5(4Z,7Z,10Z,13Z,16Z)/16:0) [Mitochondrial Inner Membrane]
5. Cytidine triphosphate + PA(22:5(4Z,7Z,10Z,13Z,16Z)/16:0) => Pyrophosphate + CDP-DG(22:5(4Z,7Z,10Z,13Z,16Z)/16:0); catalyst: Phosphatidate cytidylyltransferase 2 (Cds2); EC 2.7.7.41
6. Glycerol 3-phosphate + CDP-DG(22:5(4Z,7Z,10Z,13Z,16Z)/16:0) => Cytidine monophosphate + PGP(22:5(4Z,7Z,10Z,13Z,16Z)/16:0); catalyst: CDP-diacylglycerol--glycerol-3-phosphate 3-phosphatidyltransferase, mitochondrial (Pgs1); EC 2.7.8.5
7. Water + PGP(22:5(4Z,7Z,10Z,13Z,16Z)/16:0) => PG(22:5(4Z,7Z,10Z,13Z,16Z)/16:0) + Phosphate; catalyst: Phosphatidylglycerophosphatase and protein-tyrosine phosphatase 1 (Ptpmt1)
8. PG(22:5(4Z,7Z,10Z,13Z,16Z)/16:0) + CDP-DG(22:5(4Z,7Z,10Z,13Z,16Z)/22:6(4Z,7Z,10Z,13Z,16Z,19Z)) => Cytidine monophosphate + CL(22:5(4Z,7Z,10Z,13Z,16Z)/16:0/22:5(4Z,7Z,10Z,13Z,16Z)/22:6(4Z,7Z,10Z,13Z,16Z,19Z)); catalyst: Cardiolipin synthase (CMP-forming) (Crls1)

## Linked pathways
Glycolysis via Dihydroxyacetone phosphate

## Proteins
Glycerol-3-phosphate acyltransferase 1, mitochondrial (Gpam, Q61586); Phosphatidylglycerophosphatase and protein-tyrosine phosphatase 1 (Ptpmt1, Q66GT5); CDP-diacylglycerol--glycerol-3-phosphate 3-phosphatidyltransferase, mitochondrial (Pgs1, Q8BHF7); Phosphatidate cytidylyltransferase 2 (Cds2, Q99L43); 1-acyl-sn-glycerol-3-phosphate acyltransferase epsilon (Agpat5, Q9D1E8); Cardiolipin synthase (CMP-forming) (Crls1, Q80ZM8); Glycerol-3-phosphate dehydrogenase [NAD(+)], cytoplasmic (Gpd1, P13707)

## Metabolites
CDP-DG(22:5(4Z,7Z,10Z,13Z,16Z)/16:0); CDP-DG(22:5(4Z,7Z,10Z,13Z,16Z)/22:6(4Z,7Z,10Z,13Z,16Z,19Z)); CL(22:5(4Z,7Z,10Z,13Z,16Z)/16:0/22:5(4Z,7Z,10Z,13Z,16Z)/22:6(4Z,7Z,10Z,13Z,16Z,19Z)); Coenzyme A; Cytidine monophosphate; Cytidine triphosphate; Dihydroxyacetone phosphate; Glycerol 3-phosphate; Hydrogen Ion; LPA(22:5(4Z,7Z,10Z,13Z,16Z)/0:0); NAD; NADH; Osbondoyl-CoA; PA(22:5(4Z,7Z,10Z,13Z,16Z)/16:0); PG(22:5(4Z,7Z,10Z,13Z,16Z)/16:0); PGP(22:5(4Z,7Z,10Z,13Z,16Z)/16:0); Palmityl-CoA; Phosphate; Pyrophosphate; Water